A KEGG organism pathway
Organism: Staphylococcus schleiferi 1360-13 (Prokaryotes > Bacteria > Bacilli > Staphylococcus)
Genes are placed on KEGG's reference pathway by orthology. The organism may not use every step.

Reaction sequence 1
1. L-Histidine <=> D-Histidine (R12313, EC 5.1.1.24). Catalysed by histidine racemase: LH95_11160.
2. D-Histidine => (2S)-2-Amino-4-{[(1R)-1-carboxy-2-(1H-imidazol-4-yl)ethyl]amino}butanoate. S-Adenosyl-L-methionine + D-Histidine <=> (2S)-2-Amino-4-{[(1R)-1-carboxy-2-(1H-imidazol-4-yl)ethyl]amino}butanoate + 5'-Methylthioadenosine (R12341, EC 2.5.1.152). Catalysed by histidine 2-aminobutanoyltransferase: LH95_11155.
3. (2S)-2-Amino-4-{[(1R)-1-carboxy-2-(1H-imidazol-4-yl)ethyl]amino}butanoate => Staphylopine. Staphylopine + NADP+ + H2O <=> (2S)-2-Amino-4-{[(1R)-1-carboxy-2-(1H-imidazol-4-yl)ethyl]amino}butanoate + Pyruvate + NADPH + H+ (R12237, EC 1.5.1.52). Catalysed by staphylopine/pseudopaline/yersinopine dehydrogenase: LH95_11150.

Further reactions
  D-Ornithine <=> 5-Amino-2-oxopentanoic acid. D-Ornithine + 2-Oxo acid <=> 5-Amino-2-oxopentanoic acid + D-Amino acid (R02459, EC 2.6.1.21). Catalysed by D-alanine transaminase: LH95_05080.
  D-Arginine <=> 5-Guanidino-2-oxopentanoate. D-Arginine + 2-Oxo acid <=> 5-Guanidino-2-oxopentanoate + D-Amino acid (R02924, EC 2.6.1.21). Catalysed by D-alanine transaminase: LH95_05080.
  L-Alanine <=> D-Alanine (R00401, EC 5.1.1.1). Catalysed by alanine racemase: LH95_03750, LH95_06690.
  D-Alanine <=> Pyruvate. D-Alanine + 2-Oxoglutarate <=> Pyruvate + D-Glutamate (R01148, EC 2.6.1.21). Catalysed by D-alanine transaminase: LH95_05080.
  D-Alanine => D-Alanyl-D-alanine. ATP + 2 D-Alanine <=> ADP + Orthophosphate + D-Alanyl-D-alanine (R01150, EC 6.3.2.4). Catalysed by D-alanine-D-alanine ligase: LH95_04580, ddl (LH95_03715).
  D-Alanine <=> Pyruvate. D-Amino acid + Pyruvate <=> 2-Oxo acid + D-Alanine (R01344, EC 2.6.1.21). Catalysed by D-alanine transaminase: LH95_05080.
  D-Alanine => O-D-Alanyl-poly(ribitol phosphate). ATP + D-Alanine + Poly(ribitol phosphate) <=> AMP + Diphosphate + O-D-Alanyl-poly(ribitol phosphate) (R02718, EC 6.1.1.13). Catalysed by D-alanine--poly(phosphoribitol) ligase subunit 1: LH95_08660; D-alanine--poly(phosphoribitol) ligase subunit 2: LH95_08670.
  D-Glutamine => D-Glutamate. D-Glutamine + H2O <=> D-Glutamate + Ammonia (R01579, EC 3.5.1.2). Catalysed by phosphoribosylformylglycinamidine synthase subunit PurQ / glutaminase: LH95_08370.
  D-Glutamate => UDP-N-acetylmuramoyl-L-alanyl-D-glutamate. ATP + UDP-N-acetylmuramoyl-L-alanine + D-Glutamate <=> ADP + Orthophosphate + UDP-N-acetylmuramoyl-L-alanyl-D-glutamate (R02783, EC 6.3.2.9). Catalysed by UDP-N-acetylmuramoylalanine--D-glutamate ligase: murD (LH95_07900).
  L-Glutamate <=> D-Glutamate (R00260, EC 5.1.1.3). Catalysed by glutamate racemase: LH95_08000.
  L-Ornithine <=> D-Ornithine (R00672, EC 5.1.1.12). Catalysed by ornithine racemase: LH95_03235.
  D-Phenylalanine <=> Phenylpyruvate. D-Phenylalanine + 2-Oxoglutarate <=> Phenylpyruvate + D-Glutamate (R01582, EC 2.6.1.21). Catalysed by D-alanine transaminase: LH95_05080.
  meso-2,6-Diaminoheptanedioate => L-Lysine. meso-2,6-Diaminoheptanedioate <=> L-Lysine + CO2 (R00451, EC 4.1.1.20). Catalysed by diaminopimelate decarboxylase: LH95_06685.
  D-Lysine => 6-Amino-2-oxohexanoate. D-Lysine + 2-Oxo acid <=> 6-Amino-2-oxohexanoate + D-Amino acid (R02851, EC 2.6.1.21). Catalysed by D-alanine transaminase: LH95_05080.
  Pseudopaline + NADP+ + H2O <=> N-[(3S)-3-Amino-3-carboxypropyl]-L-histidine + 2-Oxoglutarate + NADPH + H+ (R13703). Catalysed by staphylopine/pseudopaline/yersinopine dehydrogenase: LH95_11150.

The pathway described above: D-Amino acid metabolism - Staphylococcus schleiferi 1360-13
KEGG pathway ssch00470
Class: Metabolism > Metabolism of other amino acids

Modules complete in this genome
  Staphylopine biosynthesis, L-histidine => staphylopine (M00949)
